1292.160 (emmamglass/PATHGENN): Metabolism of xenobiotics by cytochrome P450
Organism: Staphylococcus warneri
20 reactions and 5 genes.
The model file names no subsystems; reactions are grouped by the subsystem or pathway that their identifiers have in BiGG, VMH, KEGG or MetaCyc, so a group may be only a fragment of its pathway.
The model names genes by KEGG entries, such as abs:AZOBR_p1130155. These are probably homologs, not this organism's own genes.

1. glutathione-S-transferase (rxn16246_c), EC 2.5.1.18
   GSH + 2,3-Epoxyaflatoxin B1 <=> Aflatoxin B1exo-8,9-epoxide-GSH  (cytosol)
   Genes: abs:AZOBR_p1130155 or sas:SAS0873

2. 1,1-Dichloroethylene-Epoxide:Glutathione S-(Chloroepoxyethyl)Transferase [2-(S-Glutathionyl)Acetyl-Chloride-Forming] (rxn04895_c), EC 2.5.1.18
   2,2-Dichlorooxirane + GSH <=> 2-(S-Glutathionyl)acetyl chloride + Cl- + H+  (cytosol)
   Genes: abs:AZOBR_p1130155 or sas:SAS0873

3. Trichloroethene:Glutathione S-(1,2-Dichlorovinyl)Transferase (rxn04903_c), EC 2.5.1.18
   TCE + GSH <=> DCVG + H+ + Cl-  (cytosol)
   Genes: abs:AZOBR_p1130155 or sas:SAS0873

4. 2-(S-Glutathionyl)Acetyl-Chloride:Glutathione 2-(S-Glutathionyl)Acetyltransferase (rxn07181_c), EC 2.5.1.18
   GSH + 2-(S-Glutathionyl)acetyl chloride <=> 2-(S-Glutathionyl)acetyl glutathione + H+ + Cl-  (cytosol)
   Genes: abs:AZOBR_p1130155 or sas:SAS0873

5. Chloroacetyl-Chloride:Glutathione S-Chloroacetyltransferase (rxn04896_c), EC 2.5.1.18
   Chloroacetyl chloride + GSH <=> S-(2-Chloroacetyl)glutathione + H+ + Cl-  (cytosol)
   Genes: abs:AZOBR_p1130155 or sas:SAS0873

6. 1-Nitro-5-Hydroxy-6-Glutathionyl-5,6-Dihydronaphthalene Glutathione-Lyase (Epoxide-Forming) (rxn04832_c), EC 2.5.1.18
   1-Nitronaphthalene-5,6-oxide + GSH <=> 1-Nitro-5-hydroxy-6-glutathionyl-5,6-dihydronaphthalene  (cytosol)
   Genes: abs:AZOBR_p1130155 or sas:SAS0873

7. 1-Nitro-7-Hydroxy-8-Glutathionyl-7,8-Dihydronaphthalene Glutathione-Lyase (Epoxide-Forming) (rxn04830_c), EC 2.5.1.18
   1-Nitronaphthalene-7,8-oxide + GSH <=> 1-Nitro-7-hydroxy-8-glutathionyl-7,8-dihydronaphthalene  (cytosol)
   Genes: abs:AZOBR_p1130155 or sas:SAS0873

8. 2,3-Dihydro-2-S-Glutathionyl-3-Hydroxy Bromobenzene Glutathione-Lyase (Epoxide-Forming) (rxn04873_c), EC 2.5.1.18
   Bromobenzene-2,3-oxide + GSH <=> 2,3-Dihydro-2-S-glutathionyl-3-hydroxy bromobenzene  (cytosol)
   Genes: abs:AZOBR_p1130155 or sas:SAS0873

9. 7,8-dihydro-7-hydroxy-8-S-glutathionyl-benzo[a]pyrene hydrolase (rxn15652_c), EC 2.5.1.18
   Benzo[a]pyrene-cis-7,8-dihydrodiol + GSH <=> 7,8-Dihydro-7-hydroxy-8-S-glutathionyl-benzo[a]pyrene + H2O  (cytosol)
   Genes: abs:AZOBR_p1130155 or sas:SAS0873

10. (1S)-Hydroxy-(2S)-Glutathionyl-1,2-Dihydronaphthalene Glutathione-Lyase (Epoxide-Forming) (rxn04811_c), EC 2.5.1.18
   (1S,2R)-Naphthalene epoxide + GSH <=> (1S)-Hydroxy-(2S)-glutathionyl-1,2-dihydronaphthalene  (cytosol)
   Genes: abs:AZOBR_p1130155 or sas:SAS0873

11. S-(2,2-Dichloro-1-Hydroxy)Ethyl-Glutathione 2,2-Dichloroacetaldehyde-Lyase (Glutathione-Forming) (rxn04894_c), EC 2.5.1.18
   2,2-Dichloroacetaldehyde + GSH <=> S-(2,2-Dichloro-1-hydroxy)ethyl glutathione  (cytosol)
   Genes: abs:AZOBR_p1130155 or sas:SAS0873

12. 4,5-Dihydro-4-Hydroxy-5-S-Glutathionyl-Benzo[A]Pyrene Glutathione-Lyase (Epoxide-Forming) (rxn04886_c), EC 2.5.1.18
   Benzo[a]pyrene-4,5-oxide + GSH <=> 4,5-Dihydro-4-hydroxy-5-S-glutathionyl-benzo[a]pyrene  (cytosol)
   Genes: abs:AZOBR_p1130155 or sas:SAS0873

13. 2-Bromoacetaldehyde:Glutathione S-(Formylmethyl)Transferase (rxn31883_c), EC 2.5.1.18
   2-Bromoacetaldehyde + GSH <=> HBr + S-(Formylmethyl)glutathione + H+  (cytosol)
   Genes: abs:AZOBR_p1130155 or sas:SAS0873

14. 1,2-Dibromoethane:Glutathione Ethylenetransferase (rxn32152_c), EC 2.5.1.18
   1,2-Dibromoethane + GSH <=> Glutathione episulfonium ion + H+ + 2 HBr  (cytosol)
   Genes: abs:AZOBR_p1130155 or sas:SAS0873

15. (1R)-Glutathionyl-(2R)-Hydroxy-1,2-Dihydronaphthalene Glutathione-Lyase (Epoxide-Forming) (rxn04810_c), EC 2.5.1.18
   GSH + (1S,2R)-Naphthalene epoxide <=> (1R)-Glutathionyl-(2R)-hydroxy-1,2-dihydronaphthalene  (cytosol)
   Genes: abs:AZOBR_p1130155 or sas:SAS0873

16. 3,4-Dihydro-3-Hydroxy-4-S-Glutathionyl Bromobenzene Glutathione-Lyase (Epoxide-Forming) (rxn04872_c), EC 2.5.1.18
   Bromobenzene-3,4-oxide + GSH <=> 3,4-Dihydro-3-hydroxy-4-S-glutathionyl bromobenzene  (cytosol)
   Genes: abs:AZOBR_p1130155 or sas:SAS0873

17. 1-Nitro-5-Glutathionyl-6-Hydroxy-5,6-Dihydronaphthalene Glutathione-Lyase (Epoxide-Forming) (rxn04833_c), EC 2.5.1.18
   GSH + 1-Nitronaphthalene-5,6-oxide <=> 1-Nitro-5-glutathionyl-6-hydroxy-5,6-dihydronaphthalene  (cytosol)
   Genes: abs:AZOBR_p1130155 or sas:SAS0873

18. (1R)-Hydroxy-(2R)-Glutathionyl-1,2-Dihydronaphthalene Glutathione-Lyase (Epoxide-Forming) (rxn04809_c), EC 2.5.1.18
   (1R,2S)-Naphthalene epoxide + GSH <=> (1R)-Hydroxy-(2R)-glutathionyl-1,2-dihydronaphthalene  (cytosol)
   Genes: abs:AZOBR_p1130155 or sas:SAS0873

19. 1-Nitro-7-Glutathionyl-8-Hydroxy-7,8-Dihydronaphthalene Glutathione-Lyase (Epoxide-Forming) (rxn04831_c), EC 2.5.1.18
   GSH + 1-Nitronaphthalene-7,8-oxide <=> 1-Nitro-7-glutathionyl-8-hydroxy-7,8-dihydronaphthalene  (cytosol)
   Genes: abs:AZOBR_p1130155 or sas:SAS0873

20. Trichloroethanol:NAD+ oxidoreductase (rxn32682_c), EC 1.1.1.1
   Chloral hydrate + NADH + H+ <=> Trichloroethanol + H2O + NAD  (cytosol)
   Genes: ene:ENT_01630 or reh:H16_B1699 or std:SPPN_10495

Genes: abs:AZOBR_p1130155, sas:SAS0873, ene:ENT_01630, reh:H16_B1699, std:SPPN_10495